Valine, leucine and isoleucine biosynthesis in an organism or community that the file does not name
Subsystem of bin83.mdl (vicru93/Community-scale-metabolic-modelling-in-AD), a genome-scale metabolic model of an organism or community that the file does not name. It holds 3 reactions.
The model file names no subsystems; reactions are grouped by the subsystem or pathway that their identifiers have in BiGG, VMH, KEGG or MetaCyc, so a group may be only a fragment of its pathway.

1. 2-Oxo-4-methyl-3-carboxypentanoate decarboxylation
   H+ + 2-isopropyl-3-oxosuccinate -> CO2 + 4MOP  (cytosol)
   Rhea 25081, 25079; KEGG R01652; MetaNetX MNXR102180

2. acetyl-CoA:3-methyl-2-oxobutanoate C-acetyltransferase (thioester-hydrolysing, carboxymethyl-forming), EC 4.1.3.12, 2.3.3.13
   H2O + Acetyl-CoA + 3-Methyl-2-oxobutanoate -> 2-Isopropylmalate + CoA + H+  (cytosol)
   Rhea 21527, 21525; KEGG R01213; MetaNetX MNXR100879, MNXR132738

3. L-Isoleucine:NAD+ oxidoreductase(deaminating), EC 1.4.1.9
   NADH + NH3 + H+ + 3MOP -> H2O + NAD + L-Isoleucine  (cytosol)
   Rhea 32962; KEGG R02196; MetaNetX MNXR107368